A KEGG organism pathway
Organism: Streptomyces sp. Mg1 (Prokaryotes > Bacteria > Actinomycetota > Streptomyces)
Genes are placed on KEGG's reference pathway by orthology. The organism may not use every step.

## Reaction sequence 1 (genes listed for only part of it)
(1) Phenylacetic acid => Phenylacetyl-CoA. ATP + Phenylacetic acid + CoA <=> AMP + Diphosphate + Phenylacetyl-CoA (R02539, EC 6.2.1.30). Catalysed by phenylacetate-CoA ligase: M444_05980.
(2) Phenylacetyl-CoA => 2-(1,2-Epoxy-1,2-dihydrophenyl)acetyl-CoA. Phenylacetyl-CoA + Oxygen + NADPH + H+ <=> 2-(1,2-Epoxy-1,2-dihydrophenyl)acetyl-CoA + H2O + NADP+ (R09838, EC 1.14.13.149). Catalysed by ring-1,2-phenylacetyl-CoA epoxidase subunit PaaA: M444_18000; ring-1,2-phenylacetyl-CoA epoxidase subunit PaaB: paaB (M444_17995); ring-1,2-phenylacetyl-CoA epoxidase subunit PaaC: M444_17990; ring-1,2-phenylacetyl-CoA epoxidase subunit PaaD: M444_17985; ring-1,2-phenylacetyl-CoA epoxidase subunit PaaE: M444_17980.
(3) 2-(1,2-Epoxy-1,2-dihydrophenyl)acetyl-CoA <=> 2-Oxepin-2(3H)-ylideneacetyl-CoA (R09837, EC 5.3.3.18). Catalysed by 2-(1,2-epoxy-1,2-dihydrophenyl)acetyl-CoA isomerase: M444_15700, M444_22500.
(4) 2-Oxepin-2(3H)-ylideneacetyl-CoA => 3-Oxo-5,6-dehydrosuberyl-CoA semialdehyde. Reaction R09836. No gene is listed for this step.
(5) 3-Oxo-5,6-dehydrosuberyl-CoA semialdehyde => 3-Oxo-5,6-dehydrosuberyl-CoA. Reaction R09820. No gene is listed for this step.
(6) 3-Oxo-5,6-dehydrosuberyl-CoA => 5-Carboxy-2-pentenoyl-CoA. 3-Oxo-5,6-dehydrosuberyl-CoA + CoA <=> 5-Carboxy-2-pentenoyl-CoA + Acetyl-CoA (R09839, EC 2.3.1.223). Catalysed by 2-(1,2-epoxy-1,2-dihydrophenyl)acetyl-CoA isomerase: M444_15700, M444_22500.
(7) 5-Carboxy-2-pentenoyl-CoA => (3S)-3-Hydroxyadipyl-CoA. 5-Carboxy-2-pentenoyl-CoA + H2O <=> (3S)-3-Hydroxyadipyl-CoA (R06942, EC 4.2.1.17). Catalysed by enoyl-CoA hydratase: M444_29270, M444_23995.
(8) (3S)-3-Hydroxyadipyl-CoA => 3-Oxoadipyl-CoA. (3S)-3-Hydroxyadipyl-CoA + NAD+ <=> 3-Oxoadipyl-CoA + NADH + H+ (R06941, EC 1.1.1.157). Catalysed by 3-hydroxybutyryl-CoA dehydrogenase: M444_04510, M444_08335, M444_27590, M444_23590, M444_18025, M444_29225.
(9) 3-Oxoadipyl-CoA => Succinyl-CoA. Reaction R00829. No gene is listed for this step.

## Further reactions
  trans-Cinnamate => cis-3-(3-Carboxyethenyl)-3,5-cyclohexadiene-1,2-diol. trans-Cinnamate + Oxygen + NADH + H+ <=> cis-3-(3-Carboxyethenyl)-3,5-cyclohexadiene-1,2-diol + NAD+ (R06783, EC 1.14.12.19). Catalysed by 3-phenylpropionate/trans-cinnamate dioxygenase ferredoxin reductase component: M444_04355, M444_12235, M444_32855, M444_10790; 3-phenylpropionate/trans-cinnamate dioxygenase ferredoxin component: M444_09820.
  trans-3-Hydroxycinnamate => trans-2,3-Dihydroxycinnamate. trans-3-Hydroxycinnamate + Oxygen + NADH + H+ <=> trans-2,3-Dihydroxycinnamate + H2O + NAD+ (R06787, EC 1.14.13.127). Catalysed by 3-(3-hydroxy-phenyl)propionate hydroxylase: M444_36445, M444_36490.
  4-Hydroxy-2-oxopentanoate => Acetaldehyde. Acetaldehyde + Pyruvate <=> 4-Hydroxy-2-oxopentanoate (R00750, EC 4.1.3.39). Catalysed by 4-hydroxy 2-oxovalerate aldolase: M444_14905.
  Acetaldehyde <=> Acetyl-CoA. Acetaldehyde + CoA + NAD+ <=> Acetyl-CoA + NADH + H+ (R00228, EC 1.2.1.10). Catalysed by acetaldehyde dehydrogenase: M444_14910.
  3-(3-Hydroxyphenyl)propanoic acid => 3-(2,3-Dihydroxyphenyl)propanoate. 3-(3-Hydroxyphenyl)propanoic acid + Oxygen + NADH + H+ <=> 3-(2,3-Dihydroxyphenyl)propanoate + H2O + NAD+ (R06786, EC 1.14.13.127). Catalysed by 3-(3-hydroxy-phenyl)propionate hydroxylase: M444_36445, M444_36490.
  Phenylpropanoate => cis-3-(Carboxy-ethyl)-3,5-cyclo-hexadiene-1,2-diol. Phenylpropanoate + Oxygen + NADH + H+ <=> cis-3-(Carboxy-ethyl)-3,5-cyclo-hexadiene-1,2-diol + NAD+ (R06782, EC 1.14.12.19). Catalysed by 3-phenylpropionate/trans-cinnamate dioxygenase ferredoxin reductase component: M444_04355, M444_12235, M444_32855, M444_10790; 3-phenylpropionate/trans-cinnamate dioxygenase ferredoxin component: M444_09820.
  Phenylpyruvate <=> L-Phenylalanine. L-Phenylalanine + 2-Oxoglutarate <=> Phenylpyruvate + L-Glutamate (R00694, EC 2.6.1.1, 2.6.1.9). Catalysed by aspartate aminotransferase: M444_20605; aspartate aminotransferase: M444_28790; histidinol-phosphate aminotransferase: M444_09670, M444_17545, M444_10515.
  Phenylpyruvate => 2-Hydroxyphenylacetate. Phenylpyruvate + Oxygen <=> 2-Hydroxyphenylacetate + CO2 (R01372, EC 1.13.11.27). Catalysed by 4-hydroxyphenylpyruvate dioxygenase: M444_13875.
  2-Phenylacetamide => Phenylacetic acid. 2-Phenylacetamide + H2O <=> Phenylacetic acid + Ammonia (R02540, EC 3.5.1.4). Catalysed by amidase: M444_36285, M444_36540, M444_29610.
  L-Phenylalanine => 2-Phenylacetamide. L-Phenylalanine + Oxygen <=> 2-Phenylacetamide + CO2 (R00698, EC 1.11.1.21). Catalysed by catalase-peroxidase: M444_04410, M444_03780.

The pathway described above: Phenylalanine metabolism - Streptomyces sp. Mg1
KEGG pathway strm00360
Class: Metabolism > Amino acid metabolism
